SRR9206026.asm1 (Gibbons-Lab/2021_microbiome_course_data): Methionine Metabolism
Organism: an organism or community that the file does not name
27 reactions and 23 genes.
The model file names no subsystems; reactions are grouped by the subsystem or pathway that their identifiers have in BiGG, VMH, KEGG or MetaCyc, so a group may be only a fragment of its pathway.

1. Acireductone dioxygenase (ARD_1), EC 1.13.11.54
   1,2-Dihydroxy-5-(methylthio)pent-1-en-3-one + O2 => 4-Methylthio-2-oxobutanoate + Formate + H+  (cytosol)

2. Methionine transaminase (ARAT), EC 2.6.1.5, 2.6.1.57
   4-Methylthio-2-oxobutanoate + L-Glutamate <=> 2-Oxoglutarate + H+ + L-Methionine  (cytosol)
   Genes: k141_118_58 or k141_46_25

3. Methionine adenosyltransferase (METAT), EC 2.5.1.6
   ATP + H2O + L-Methionine => S-Adenosyl-L-methionine + Phosphate + Diphosphate  (cytosol)
   Genes: k141_17_58 or (k141_17_58 and k141_94_38)

4. Cytosine 5 methyltransferase (CYTOM), EC 2.1.1.37
   S-Adenosyl-L-methionine + Cytosine <=> 5-Methylcytosine + S-Adenosyl-L-homocysteine + H+  (cytosol)
   Genes: k141_112_2 or k141_15_59

5. S-adenosylhomocysteine nucleosidase (AHCYSNS), EC 3.2.2.9
   S-Adenosyl-L-homocysteine + H2O => Adenine + S-Ribosyl-L-homocysteine  (cytosol)
   Genes: k141_42_16

6. Adenosylhomocysteinase (AHCi), EC 3.3.1.1
   S-Adenosyl-L-homocysteine + H2O <=> Adenosine + L-Homocysteine  (cytosol)
   Genes: k141_12_26

7. Cystathionine beta synthase (CYSTS), EC 4.2.1.22
   L-Homocysteine + L-Serine => L-Cystathionine + H2O  (cytosol)
   Genes: k141_17_228

8. Cystathionine g lyase (CYSTGL), EC 4.4.1.1
   L-Cystathionine + H2O => 2-Oxobutanoate + L-Cysteine + Ammonium  (cytosol)
   Genes: k141_109_12 or k141_23_250

9. Metb1 (rev) (METB1), EC 2.5.1.48
   O Acetyl L homoserine + L-Cysteine <=> Acetate + L-Cystathionine + H+  (cytosol)
   Genes: k141_109_12 or k141_18_19

10. HCYSS2
   Acetate + H+ + L-Homocysteine + Sulfite + Oxidized thioredoxin => O Acetyl L homoserine + Reduced thioredoxin + Thiosulfate  (cytosol)
   Genes: k141_23_250

11. O acetylhomoserine  thiol  lyase (AHSERL), EC 2.5.1.49
   O Acetyl L homoserine + Methanethiol => Acetate + H+ + L-Methionine  (cytosol)
   Genes: k141_23_250 or (k141_18_19 and k141_92_9)

12. Methionine g lyase (METGL), EC 4.4.1.11
   H2O + L-Methionine => 2-Oxobutanoate + Methanethiol + Ammonium  (cytosol)
   Genes: k141_23_250

13. Methionine oxidation (spontaneous) (METOX1s)
   Hydrogen peroxide + L-Methionine => H2O + L-Methionine Sulfoxide  (cytosol)
   Genes: none (spontaneous)

14. L-methionine-S-oxide reductase (METSOXR1), EC 1.8.4.13, 1.8.4.14
   L-Methionine Sulfoxide + Reduced thioredoxin => H2O + L-Methionine + Oxidized thioredoxin  (cytosol)
   Genes: k141_23_145 or k141_71_82 or (k141_102_208 and k141_61_37) or (k141_102_208 and k141_71_82) or (k141_23_145 and k141_61_37) or (k141_23_145 and k141_71_82)

15. Methionine oxidation 2 (spontaneous) (METOX2s)
   Hydrogen peroxide + L-Methionine => H2O + L-methionine-R-sulfoxide  (cytosol)
   Genes: none (spontaneous)

16. L-methionine-R-sulfoxide reductase (METSOXR2), EC 1.8.4.14
   L-methionine-R-sulfoxide + Reduced thioredoxin => H2O + L-Methionine + Oxidized thioredoxin  (cytosol)
   Genes: k141_23_145 or k141_71_82 or (k141_102_208 and k141_61_37) or (k141_102_208 and k141_71_82) or (k141_23_145 and k141_61_37) or (k141_23_145 and k141_71_82)

17. MS_1
   L-Homocysteine + 5 Methyltetrahydropteroyltri L glutamate C25H36N8O12 <=> Tetrahydropteroyltri L glutamate C24H34N8O12 + L-Methionine  (cytosol)
   Genes: k141_61_181

18. O acetylhomoserine  thiol  lyase (AHSERL2), EC 2.5.1.49
   O Acetyl L homoserine + Hydrogen sulfide => Acetate + H+ + L-Homocysteine  (cytosol)
   Genes: k141_18_19 or k141_23_250

19. Homocysteine S-methyltransferase (HCYSMT), EC 2.1.1.10
   S-Adenosyl-L-methionine + L-Homocysteine => S-Adenosyl-L-homocysteine + H+ + L-Methionine  (cytosol)
   Genes: k141_102_251 or k141_42_21

20. Methionine synthase (METS), EC 2.1.1.13
   5-Methyltetrahydrofolate + L-Homocysteine => H+ + L-Methionine + 5,6,7,8-Tetrahydrofolate  (cytosol)
   Genes: k141_102_251

21. O succinylhomoserine lyase  H2S (SHSL2), EC 2.5.1.-, 2.5.1.48
   Hydrogen sulfide + O-Succinyl-L-homoserine <=> L-Homocysteine + Succinate + H+  (cytosol)
   Genes: k141_18_19 or k141_23_250

22. O-succinylhomoserine lyase (H2S) (SHSL2r), EC 2.5.1.-, 2.5.1.48
   Hydrogen sulfide + O-Succinyl-L-homoserine <=> H+ + L-Homocysteine + Succinate  (cytosol)
   Genes: k141_18_19 or k141_23_250

23. Cystathionine b-lyase (CYSTL), EC 4.4.1.8
   L-Cystathionine + H2O => L-Homocysteine + Ammonium + Pyruvate  (cytosol)
   Genes: k141_109_12 or k141_131_101 or k141_23_250 or k141_97_86

24. O-succinylhomoserine lyase (L-cysteine) (SHSL1), EC 2.5.1.48
   L-Cysteine + O-Succinyl-L-homoserine => L-Cystathionine + H+ + Succinate  (cytosol)
   Genes: k141_109_12 or k141_18_19 or k141_23_250

25. Homoserine O trans acetylase (HSERTA), EC 2.3.1.31
   Acetyl-CoA + L-Homoserine => O Acetyl L homoserine + CoA  (cytosol)
   Genes: k141_23_250 or k141_46_27

26. Homoserine O-succinyltransferase (HSST), EC 2.3.1.46
   L-Homoserine + Succinyl-CoA => CoA + O-Succinyl-L-homoserine  (cytosol)
   Genes: k141_46_27

27. O succinylhomoserine lyase  elimination   reversible (SHSL4r), EC 2.5.1.48, 4.2.99.9
   H2O + O-Succinyl-L-homoserine => 2-Oxobutanoate + H+ + Ammonium + Succinate  (cytosol)
   Genes: k141_18_19

Genes: k141_42_16, k141_12_26, k141_23_250, k141_18_19, k141_92_9, k141_118_58, k141_46_25, k141_109_12, k141_131_101, k141_97_86, k141_17_228, k141_112_2, k141_15_59, k141_102_251, k141_42_21, k141_46_27, k141_17_58, k141_94_38, k141_23_145, k141_71_82, k141_102_208, k141_61_37, k141_61_181